Glyoxylate and dicarboxylate metabolism - Burkholderia cenocepacia J2315
KEGG pathway bcj00630
Organism: Burkholderia cenocepacia J2315 (Prokaryotes > Bacteria > Betaproteobacteria > Burkholderia)
Genes are placed on KEGG's reference pathway by orthology. The organism may not use every step.
Class: Metabolism > Carbohydrate metabolism

Glyoxylate cycle (module M00012, complete in this genome):
1) Acetyl-CoA + Oxaloacetate <=> Citrate. Citrate + CoA <=> Acetyl-CoA + H2O + Oxaloacetate (R00351, EC 2.3.3.1, 2.3.3.5). Catalysed by citrate synthase: BCAL2746, gltA (BCAM0972); 2-methylcitrate synthase: prpC (BCAM2702).
2) Citrate <=> cis-Aconitate. Citrate <=> cis-Aconitate + H2O (R01325, EC 4.2.1.3). Catalysed by aconitate hydratase: citB (BCAM0961); aconitate hydratase 2 / 2-methylisocitrate dehydratase: acnB (BCAM1833).
3) cis-Aconitate <=> Isocitrate. Isocitrate <=> cis-Aconitate + H2O (R01900, EC 4.2.1.3). Catalysed by aconitate hydratase: citB; aconitate hydratase 2 / 2-methylisocitrate dehydratase: acnB.
4) Isocitrate => Glyoxylate. Isocitrate <=> Succinate + Glyoxylate (R00479, EC 4.1.3.1). Catalysed by isocitrate/methylisocitrate lyase: aceA (BCAL2118), BCAM1588.
5) Acetyl-CoA + Glyoxylate <=> (S)-Malate. (S)-Malate + CoA <=> Acetyl-CoA + H2O + Glyoxylate (R00472, EC 2.3.3.9). Catalysed by malate synthase: aceB (BCAL2122), glcB (BCAM2821).
6) (S)-Malate <=> Oxaloacetate. (S)-Malate + NAD+ <=> Oxaloacetate + NADH + H+ (R00342, EC 1.1.1.37). Catalysed by malate dehydrogenase: mdh (BCAM0965).

Further reactions:
Acetyl-CoA => Acetoacetyl-CoA. 2 Acetyl-CoA <=> CoA + Acetoacetyl-CoA (R00238, EC 2.3.1.9). Catalysed by acetyl-CoA C-acetyltransferase: phaA (BCAL0832), phbA (BCAL1862), bktB (BCAS0608), BCAS0737.
Acetoacetyl-CoA => (R)-3-Hydroxybutanoyl-CoA. (R)-3-Hydroxybutanoyl-CoA + NADP+ <=> Acetoacetyl-CoA + NADPH + H+ (R01977, EC 1.1.1.36). Catalysed by acetoacetyl-CoA reductase: phbB (BCAL0833), phbB (BCAL1861), phbB (BCAM0296).
2-Phosphoglycolate => Glycolate. 2-Phosphoglycolate + H2O <=> Glycolate + Orthophosphate (R01334, EC 3.1.3.18). Catalysed by phosphoglycolate phosphatase: BCAL0400, BCAL0984, BCAL2886, BCAM1965, BCAM2072.
Glycolate + Oxygen <=> Glyoxylate + Hydrogen peroxide (R00475, EC 1.1.3.15). Catalysed by glycolate dehydrogenase FAD-linked subunit: glcD (BCAL3288), glcD (BCAM2817); glycolate dehydrogenase FAD-binding subunit: glcE (BCAL3289), glcE (BCAM2818); glycolate dehydrogenase iron-sulfur subunit: glcF (BCAL3290), glcF (BCAM2819).
Hydrogen peroxide => Oxygen. 2 Hydrogen peroxide <=> Oxygen + 2 H2O (R00009, EC 1.11.1.6). Catalysed by catalase: BCAL3477, BCAM0181, BCAM0931.
Glyoxylate + L-Glutamate => 2-Oxoglutarate + Glycine. Glycine + 2-Oxoglutarate <=> Glyoxylate + L-Glutamate (R00372, EC 2.6.1.-). Catalysed by 2-aminoadipate transaminase: BCAL2446, BCAM0525.
Glyoxylate => Glycine. L-Alanine + Glyoxylate <=> Pyruvate + Glycine (R00369, EC 2.6.1.-). Catalysed by 2-aminoadipate transaminase: BCAL2446, BCAM0525.
Glycine => L-Serine. 5,10-Methylenetetrahydrofolate + Glycine + H2O <=> Tetrahydrofolate + L-Serine (R00945, EC 2.1.2.1). Catalysed by glycine hydroxymethyltransferase: glyA (BCAL3197), glyA (BCAM2326).
Hydroxypyruvate => D-Glycerate. D-Glycerate + NAD+ <=> Hydroxypyruvate + NADH + H+ (R01388, EC 1.1.1.29, 1.1.1.81). Catalysed by glycerate dehydrogenase: hprA (BCAL1748); glyoxylate/hydroxypyruvate/2-ketogluconate reductase: BCAL0975, tkrA (BCAL1803), BCAL2895; glyoxylate/hydroxypyruvate reductase: BCAL0632, BCAS0384.
Hydroxypyruvate => D-Glycerate. D-Glycerate + NADP+ <=> Hydroxypyruvate + NADPH + H+ (R01392, EC 1.1.1.79, 1.1.1.81). Catalysed by glyoxylate/hydroxypyruvate/2-ketogluconate reductase: BCAL0975, tkrA, BCAL2895; glyoxylate/hydroxypyruvate reductase: BCAL0632, BCAS0384.
Glycine => Ammonia. Glycine + Tetrahydrofolate + NAD+ <=> 5,10-Methylenetetrahydrofolate + Ammonia + CO2 + NADH + H+ (R01221, EC 1.4.1.27). Catalysed by glycine cleavage system P protein (glycine dehydrogenase): gcvP (BCAL0073); dihydrolipoyl dehydrogenase: lpdV (BCAL1215), odhL (BCAL1517), BCAL2207; glycine cleavage system T protein (aminomethyltransferase): gcvT (BCAL0075); glycine cleavage system H protein: gcvH (BCAL0074).
Glyoxylate => 2-Hydroxy-3-oxopropanoate. 2 Glyoxylate <=> 2-Hydroxy-3-oxopropanoate + CO2 (R00013, EC 4.1.1.47). Catalysed by tartronate-semialdehyde synthase: gcl (BCAL1949).
Oxalate => Formate. Oxalate <=> Formate + CO2 (R00522, EC 4.1.1.2). Catalysed by oxalate decarboxylase: BCAM1765.
Formate <=> CO2. Formate + NAD+ <=> H+ + CO2 + NADH (R00519, EC 1.17.1.9). Catalysed by formate dehydrogenase major subunit: fdsA (BCAL2978), fdnG (BCAM1017); formate dehydrogenase iron-sulfur subunit: fdsB (BCAL2977), fdnH (BCAM1019); formate dehydrogenase subunit delta: fdsD (BCAL2979); formate dehydrogenase subunit gamma: fdsG (BCAL2976), fdnI (BCAM1020).
Glycolate <=> Glyoxylate. Glycolate + NADP+ <=> Glyoxylate + NADPH + H+ (R00465, EC 1.1.1.79). Catalysed by glyoxylate/hydroxypyruvate/2-ketogluconate reductase: BCAL0975, tkrA, BCAL2895; glyoxylate/hydroxypyruvate reductase: BCAL0632, BCAS0384.
Glycolate => Glyoxylate. Glycolate + Acceptor <=> Glyoxylate + Reduced acceptor (R00476, EC 1.1.99.14). Catalysed by glycolate dehydrogenase FAD-linked subunit: glcD; glycolate dehydrogenase FAD-binding subunit: glcE; glycolate dehydrogenase iron-sulfur subunit: glcF.
Glycolate <=> Glyoxylate. Glycolate + NAD+ <=> Glyoxylate + NADH + H+ (R00717, EC 1.1.1.29). Catalysed by glycerate dehydrogenase: hprA.
L-Glutamate => L-Glutamine. ATP + L-Glutamate + Ammonia <=> ADP + Orthophosphate + L-Glutamine (R00253, EC 6.3.1.2). Catalysed by glutamine synthetase: BCAL0600, glnA (BCAL2224), BCAL2238, puuA (BCAM2094).
Hydroxypyruvate <=> 2-Hydroxy-3-oxopropanoate (R01394, EC 5.3.1.22). Catalysed by hydroxypyruvate isomerase: hyi (BCAL1950).
D-Glycerate <=> 2-Hydroxy-3-oxopropanoate. D-Glycerate + NAD+ <=> 2-Hydroxy-3-oxopropanoate + NADH + H+ (R01745, EC 1.1.1.60). Catalysed by 2-hydroxy-3-oxopropionate reductase: glxR (BCAL1951).
D-Glycerate <=> 2-Hydroxy-3-oxopropanoate. D-Glycerate + NADP+ <=> 2-Hydroxy-3-oxopropanoate + NADPH + H+ (R01747, EC 1.1.1.60). Catalysed by 2-hydroxy-3-oxopropionate reductase: glxR.
D-Glycerate => 2-Phospho-D-glycerate. D-Glycerate + ATP <=> 2-Phospho-D-glycerate + ADP (R08572, EC 2.7.1.165). Catalysed by glycerate 2-kinase: glxK (BCAL1181), BCAL1998.
Acetate => Acetyl-CoA. ATP + Acetate + CoA <=> AMP + Diphosphate + Acetyl-CoA (R00235, EC 6.2.1.1). Catalysed by acetyl-CoA synthetase: BCAL1287, acoE (BCAL2284), BCAM2195, acsA (BCAM2372), BCAS0739.
4-Hydroxy-2-oxoglutarate <=> Pyruvate + Glyoxylate (R00470, EC 4.1.3.42). Catalysed by 2-dehydro-3-deoxyphosphogluconate aldolase / (4S)-4-hydroxy-2-oxoglutarate aldolase: eda (BCAL3366).
N-Formylderivatives => Formate. N-Formyl-L-glutamate + H2O <=> Formate + L-Glutamate (R00525, EC 3.5.1.68). Catalysed by N-formylglutamate deformylase: BCAL2240.
N-Formylderivatives => Formate. 10-Formyltetrahydrofolate + H2O <=> Formate + Tetrahydrofolate (R00944, EC 3.5.1.10). Catalysed by formyltetrahydrofolate deformylase: BCAL0823, purU (BCAM2315).
N-Formylderivatives => Formate. L-Formylkynurenine + H2O <=> Formate + L-Kynurenine (R01959, EC 3.5.1.9). Catalysed by arylformamidase: BCAL2790.
meso-Tartaric acid <=> 2-Hydroxy-3-oxosuccinate. meso-Tartaric acid + NAD+ <=> 2-Hydroxy-3-oxosuccinate + NADH + H+ (R02545, EC 1.1.1.93). Catalysed by tartrate dehydrogenase/decarboxylase / D-malate dehydrogenase: BCAM0016, BCAM0743, BCAS0278.
(R,R)-Tartaric acid <=> 2-Hydroxy-3-oxosuccinate. (R,R)-Tartaric acid + NAD+ <=> 2-Hydroxy-3-oxosuccinate + NADH + H+ (R06180, EC 1.1.1.93). Catalysed by tartrate dehydrogenase/decarboxylase / D-malate dehydrogenase: BCAM0016, BCAM0743, BCAS0278.

Modules complete in this genome:
Glyoxylate cycle (M00012)
Glycine cleavage system (M00621)
